One subsystem of AGORA2 Salmonella enterica subsp enterica serovar Enteritidis str PT23, a genome-scale metabolic model of Salmonella enterica subsp enterica serovar Enteritidis str PT23, version 2.01: 11 reactions and 2 genes.

- 5-Aminosalicylic Acid (Mesalamine) + Acetyl-CoA => N-Acetyl-5-Aminosalicylic Acid + CoA in the cytosol. 5-aminosalicylic acid acetylation, encoded by 696868.4.1767_48.peg.
- Chloramphenicol [periplasm] + H+ [cytosol] + NADPH [cytosol] <=> H2O [cytosol] + NADP+ [cytosol] + Nitrosochloramphenicol [periplasm]. Chloramphenicol Microbiota nitroreduction, periplasmatic, no gene assigned.
- 4 H+ [cytosol] + 0.5 O2 [cytosol] + Ubiquinol-8 [cytosol] => H2O [cytosol] + 4 H+ [periplasm] + Ubiquinone-8 [cytosol]. Cytochrome Cbb3 oxidase (Ubiquinol), periplasmatic, no gene assigned.
- Clonazepam [periplasm] + 3 H+ [cytosol] + 3 NADPH [cytosol] <=> 7-Aminoclonazepam [periplasm] + 2 H2O [cytosol] + 3 NADP+ [cytosol]. Clonazepam Microbiota nitroreduction, periplasmatic, no gene assigned.
- 5-Fluorocytosine + H2O + H+ => 5-Fluorouracil + Ammonium in the cytosol. Cytosine Deaminase (5-Fluorocytosine), encoded by 696868.4.729.peg.
- ATP [cytosol] + H2O [cytosol] + potassium [periplasm] => ADP [cytosol] + H+ [periplasm] + potassium [cytosol] + phosphate [cytosol]. H+/K+ Gastric/Non-Gastric P-ATPase And ABC ATPase, periplasmatic (EC 3.6.3.10, 3.6.3.12), no gene assigned.
- Acetyl-CoA + Isoniazid <=> N-Acetylisoniazid + CoA in the cytosol. 5-aminosalicylic acid acetylation, encoded by 696868.4.1767_48.peg.
- 3 H+ [periplasm] + 3 NADPH [cytosol] + Nitrazepam, Benzalin, Neozepam [periplasm] <=> 7-Amino Nitrozepam [periplasm] + 2 H2O [periplasm] + 3 NADP+ [cytosol]. Nitrazepam Microbiota nitroreduction, periplasmatic, no gene assigned.
- 2-Demethylmenaquinol 8 [cytosol] + selenate [periplasm] => 2-Demethylmenaquinone 8 [cytosol] + H2O [periplasm] + selenite [periplasm]. Selenate reductase (2-demethylmenaquinone), periplasmatic, no gene assigned.
- Menaquinol 8 [cytosol] + selenate [periplasm] => H2O [periplasm] + Menaquinone 8 [cytosol] + selenite [periplasm]. Selenate reductase (Menaquinol), periplasmatic, no gene assigned.
- 2 H+ [periplasm] + NADH [cytosol] + NADP+ [cytosol] => 2 H+ [cytosol] + NAD+ [cytosol] + NADPH [cytosol]. NAD(P) transhydrogenase, periplasmatic (EC 1.6.1.1), no gene assigned.

Subsystem: Drug metabolism